A KEGG organism pathway
Organism: Solibaculum mannosilyticum (Prokaryotes > Bacteria > Clostridia > Solibaculum)
Genes are placed on KEGG's reference pathway by orthology. The organism may not use every step.
Only part of this genome's gene assignments is listed here.

## Reaction sequence 1
(1) Pyruvate => (S)-2-Acetolactate. (S)-2-Acetolactate + CO2 <=> 2 Pyruvate (R00226, EC 2.2.1.6). Catalysed by acetolactate synthase I/II/III large subunit: ilvB_1 (C12CBH8_19240), ilvB_2 (C12CBH8_22830); acetolactate synthase I/III small subunit: ilvH_1 (C12CBH8_19230), ilvH_2 (C12CBH8_22840).
(2) (S)-2-Acetolactate <=> 3-Hydroxy-3-methyl-2-oxobutanoic acid (R05071, EC 1.1.1.86). Catalysed by ketol-acid reductoisomerase: ilvC (C12CBH8_22850).
(3) 3-Hydroxy-3-methyl-2-oxobutanoic acid => (R)-2,3-Dihydroxy-3-methylbutanoate. (R)-2,3-Dihydroxy-3-methylbutanoate + NADP+ <=> 3-Hydroxy-3-methyl-2-oxobutanoic acid + NADPH + H+ (R04440, EC 1.1.1.86). Catalysed by ketol-acid reductoisomerase: ilvC.
- Alternative to steps 2-3: (S)-2-Acetolactate => (R)-2,3-Dihydroxy-3-methylbutanoate. (R)-2,3-Dihydroxy-3-methylbutanoate + NADP+ <=> (S)-2-Acetolactate + NADPH + H+ (R04439, EC 1.1.1.86). Catalysed by ketol-acid reductoisomerase: ilvC.
(4) (R)-2,3-Dihydroxy-3-methylbutanoate => 3-Methyl-2-oxobutanoic acid. (R)-2,3-Dihydroxy-3-methylbutanoate <=> 3-Methyl-2-oxobutanoic acid + H2O (R04441, EC 4.2.1.9). Catalysed by dihydroxy-acid dehydratase: ilvD (C12CBH8_22070).
(5) 3-Methyl-2-oxobutanoic acid <=> L-Valine. L-Valine + 2-Oxoglutarate <=> 3-Methyl-2-oxobutanoic acid + L-Glutamate (R01214, EC 2.6.1.42). Catalysed by branched-chain amino acid aminotransferase: ilvK (C12CBH8_06270).
(6) New starting compound: 2-Oxobutanoate => (S)-2-Aceto-2-hydroxybutanoate. Pyruvate + 2-Oxobutanoate <=> (S)-2-Aceto-2-hydroxybutanoate + CO2 (R08648, EC 2.2.1.6). Catalysed by acetolactate synthase I/II/III large subunit: ilvB_1, ilvB_2; acetolactate synthase I/III small subunit: ilvH_1, ilvH_2.
(7) (S)-2-Aceto-2-hydroxybutanoate <=> (R)-3-Hydroxy-3-methyl-2-oxopentanoate (R05069, EC 1.1.1.86). Catalysed by ketol-acid reductoisomerase: ilvC.
(8) (R)-3-Hydroxy-3-methyl-2-oxopentanoate => (R)-2,3-Dihydroxy-3-methylpentanoate. (R)-2,3-Dihydroxy-3-methylpentanoate + NADP+ <=> (R)-3-Hydroxy-3-methyl-2-oxopentanoate + NADPH + H+ (R05068, EC 1.1.1.86). Catalysed by ketol-acid reductoisomerase: ilvC.
(9) (R)-2,3-Dihydroxy-3-methylpentanoate => (S)-3-Methyl-2-oxopentanoic acid. (R)-2,3-Dihydroxy-3-methylpentanoate <=> (S)-3-Methyl-2-oxopentanoic acid + H2O (R05070, EC 4.2.1.9). Catalysed by dihydroxy-acid dehydratase: ilvD.
(10) (S)-3-Methyl-2-oxopentanoic acid <=> L-Isoleucine. L-Isoleucine + 2-Oxoglutarate <=> (S)-3-Methyl-2-oxopentanoic acid + L-Glutamate (R02199, EC 2.6.1.42). Catalysed by branched-chain amino acid aminotransferase: ilvK.

## Reaction sequence 2
(1) L-Glutamate => N-Acetyl-L-glutamate. Acetyl-CoA + L-Glutamate <=> CoA + N-Acetyl-L-glutamate (R00259, EC 2.3.1.1). Catalysed by glutamate N-acetyltransferase / amino-acid N-acetyltransferase: argJ_1 (C12CBH8_04880), argJ_2 (C12CBH8_18230).
(2) N-Acetyl-L-glutamate => N-Acetyl-L-glutamate 5-phosphate. ATP + N-Acetyl-L-glutamate <=> ADP + N-Acetyl-L-glutamate 5-phosphate (R02649, EC 2.7.2.8). Catalysed by acetylglutamate kinase: argB (C12CBH8_18240).
(3) N-Acetyl-L-glutamate 5-phosphate => N-Acetyl-L-glutamate 5-semialdehyde. N-Acetyl-L-glutamate 5-semialdehyde + Orthophosphate + NADP+ <=> N-Acetyl-L-glutamate 5-phosphate + NADPH + H+ (R03443, EC 1.2.1.38). Catalysed by N-acetyl-gamma-glutamyl-phosphate reductase: argC (C12CBH8_18220).
(4) N-Acetyl-L-glutamate 5-semialdehyde => N-Acetylornithine. N-Acetylornithine + 2-Oxoglutarate <=> N-Acetyl-L-glutamate 5-semialdehyde + L-Glutamate (R02283, EC 2.6.1.11). Catalysed by acetylornithine/N-succinyldiaminopimelate aminotransferase: argD (C12CBH8_18250).
(5) N-Acetylornithine => L-Ornithine. N-Acetylornithine + L-Glutamate <=> L-Ornithine + N-Acetyl-L-glutamate (R02282, EC 2.3.1.35). Catalysed by glutamate N-acetyltransferase / amino-acid N-acetyltransferase: argJ_1, argJ_2.

## Reaction sequence 3 (genes listed for only part of it)
(1) 3-Methyl-2-oxobutanoic acid + Acetyl-CoA => alpha-Isopropylmalate. Reaction R01213.
(2) alpha-Isopropylmalate => (2R,3S)-3-Isopropylmalate. alpha-Isopropylmalate <=> 2-Isopropylmaleate + H2O (R03968, EC 4.2.1.33). Catalysed by 3-isopropylmalate/(R)-2-methylmalate dehydratase large subunit: leuC (C12CBH8_19210); 3-isopropylmalate/(R)-2-methylmalate dehydratase small subunit: leuD (C12CBH8_19200). Then: (2R,3S)-3-Isopropylmalate <=> 2-Isopropylmaleate + H2O (R04001, EC 4.2.1.33). Catalysed by 3-isopropylmalate/(R)-2-methylmalate dehydratase large subunit: leuC; 3-isopropylmalate/(R)-2-methylmalate dehydratase small subunit: leuD.
(3) (2R,3S)-3-Isopropylmalate => 4-Methyl-2-oxopentanoate. (2R,3S)-3-Isopropylmalate + NAD+ <=> (2S)-2-Isopropyl-3-oxosuccinate + NADH + H+ (R04426, EC 1.1.1.85). Catalysed by 3-isopropylmalate dehydrogenase: leuB (C12CBH8_15780). Then: 4-Methyl-2-oxopentanoate + CO2 <=> (2S)-2-Isopropyl-3-oxosuccinate (R01652). Non-enzymatic.

## Reaction sequence 4 (genes listed for only part of it)
(1) Pyruvate => (R)-2-Methylmalate. Reaction R07399.
(2) (R)-2-Methylmalate => 2-Methylmaleate. (R)-2-Methylmalate <=> 2-Methylmaleate + H2O (R03896, EC 4.2.1.35). Catalysed by 3-isopropylmalate/(R)-2-methylmalate dehydratase large subunit: leuC; 3-isopropylmalate/(R)-2-methylmalate dehydratase small subunit: leuD.
(3) 2-Methylmaleate => D-erythro-3-Methylmalate. 2-Methylmaleate + H2O <=> D-erythro-3-Methylmalate (R03898, EC 4.2.1.35). Catalysed by 3-isopropylmalate/(R)-2-methylmalate dehydratase large subunit: leuC; 3-isopropylmalate/(R)-2-methylmalate dehydratase small subunit: leuD.
(4) D-erythro-3-Methylmalate => 2-Oxobutanoate. 2-Oxobutanoate + CO2 + NADH + H+ <=> D-erythro-3-Methylmalate + NAD+ (R00994, EC 1.1.1.85). Catalysed by 3-isopropylmalate dehydrogenase: leuB.

## Further reactions
- Isocitrate => 2-Oxoglutarate. Isocitrate + NAD+ <=> 2-Oxoglutarate + CO2 + NADH + H+ (R00709, EC 1.1.1.41). Catalysed by isocitrate dehydrogenase (NAD+): C12CBH8_08000.
- L-Aspartate => 4-Phospho-L-aspartate. ATP + L-Aspartate <=> ADP + 4-Phospho-L-aspartate (R00480, EC 2.7.2.4). Catalysed by aspartate kinase: C12CBH8_13200.
- 4-Phospho-L-aspartate => L-Aspartate 4-semialdehyde. L-Aspartate 4-semialdehyde + Orthophosphate + NADP+ <=> 4-Phospho-L-aspartate + NADPH + H+ (R02291, EC 1.2.1.11). Catalysed by aspartate-semialdehyde dehydrogenase: asd (C12CBH8_09510).
- 2-Oxoglutarate => Succinyl-CoA. 2 Reduced ferredoxin + Succinyl-CoA + CO2 + 2 H+ <=> 2 Oxidized ferredoxin + 2-Oxoglutarate + CoA (R01197, EC 1.2.7.11, 1.2.7.3). Catalysed by 2-oxoglutarate/2-oxoacid ferredoxin oxidoreductase subunit alpha: C12CBH8_09070; 2-oxoglutarate/2-oxoacid ferredoxin oxidoreductase subunit beta: C12CBH8_09080.
- 2-Oxoadipate <=> L-2-Aminoadipate. L-2-Aminoadipate + 2-Oxoglutarate <=> 2-Oxoadipate + L-Glutamate (R01939, EC 2.6.1.39). Catalysed by 2-aminoadipate transaminase: C12CBH8_06360.
- Pyruvate => Acetyl-CoA. 2 Reduced ferredoxin + Acetyl-CoA + CO2 + 2 H+ <=> 2 Oxidized ferredoxin + Pyruvate + CoA (R01196, EC 1.2.7.1, 1.2.7.11). Catalysed by 2-oxoglutarate/2-oxoacid ferredoxin oxidoreductase subunit alpha: C12CBH8_09070; 2-oxoglutarate/2-oxoacid ferredoxin oxidoreductase subunit beta: C12CBH8_09080; pyruvate-ferredoxin/flavodoxin oxidoreductase: nifJ2 (C12CBH8_22260).
- Pyruvate => Acetyl-CoA. Pyruvate + CoA + Oxidized flavodoxin <=> Acetyl-CoA + CO2 + Reduced flavodoxin (R10866, EC 1.2.8.1). Catalysed by pyruvate-ferredoxin/flavodoxin oxidoreductase: nifJ2.
- 2-Oxobutanoate <=> (S)-2-Aminobutanoate. (S)-2-Aminobutanoate + 2-Oxoglutarate <=> 2-Oxobutanoate + L-Glutamate (R10991, EC 2.6.1.42). Catalysed by branched-chain amino acid aminotransferase: ilvK.
- alpha-Isopropylmalate => (2R,3S)-3-Isopropylmalate. (2R,3S)-3-Isopropylmalate <=> alpha-Isopropylmalate (R10170, EC 4.2.1.33). Catalysed by 3-isopropylmalate/(R)-2-methylmalate dehydratase large subunit: leuC; 3-isopropylmalate/(R)-2-methylmalate dehydratase small subunit: leuD.
- (2R,3S)-3-Isopropylmalate => 4-Methyl-2-oxopentanoate. (2R,3S)-3-Isopropylmalate + NAD+ <=> 4-Methyl-2-oxopentanoate + CO2 + NADH + H+ (R10052, EC 1.1.1.85). Catalysed by 3-isopropylmalate dehydrogenase: leuB.
- 4-Methyl-2-oxopentanoate <=> L-Leucine. L-Leucine + 2-Oxoglutarate <=> 4-Methyl-2-oxopentanoate + L-Glutamate (R01090, EC 2.6.1.42). Catalysed by branched-chain amino acid aminotransferase: ilvK.
- L-Alanine <=> Pyruvate. L-Alanine + Glyoxylate <=> Pyruvate + Glycine (R00369, EC 2.6.1.-). Catalysed by 2-aminoadipate transaminase: C12CBH8_06360.
- 2-(2'-Methylthio)ethylmalic acid <=> 3-(2'-Methylthio)ethylmalic acid (R08620, EC 4.2.1.170). Catalysed by 3-isopropylmalate/(R)-2-methylmalate dehydratase large subunit: leuC.
- Links 2-Oxo-5-methylthiopentanoic acid and Homomethionine. 2-Oxo-5-methylthiopentanoic acid + L-Amino acid <=> Homomethionine + 2-Oxo acid (R08622, EC 2.6.1.-). Catalysed by branched-chain amino acid aminotransferase: ilvK.
- 2-(3'-Methylthio)propylmalic acid <=> 3-(3'-Methylthio)propylmalic acid (R08624, EC 4.2.1.170). Catalysed by 3-isopropylmalate/(R)-2-methylmalate dehydratase large subunit: leuC.
- Links 2-Oxo-6-methylthiohexanoic acid and Dihomomethionine. 2-Oxo-6-methylthiohexanoic acid + L-Amino acid <=> Dihomomethionine + 2-Oxo acid (R08626, EC 2.6.1.-). Catalysed by branched-chain amino acid aminotransferase: ilvK.
- 2-(4'-Methylthio)butylmalic acid <=> 3-(4'-Methylthio)butylmalic acid (R08628, EC 4.2.1.170). Catalysed by 3-isopropylmalate/(R)-2-methylmalate dehydratase large subunit: leuC.
- 2-(5'-Methylthio)pentylmalic acid <=> 3-(5'-Methylthio)pentylmalic acid (R08634, EC 4.2.1.170). Catalysed by 3-isopropylmalate/(R)-2-methylmalate dehydratase large subunit: leuC.
- 2-(6'-Methylthio)hexylmalic acid <=> 3-(6'-Methylthio)hexylmalic acid (R08641, EC 4.2.1.170). Catalysed by 3-isopropylmalate/(R)-2-methylmalate dehydratase large subunit: leuC.
- 2-(7'-Methylthio)heptylmalic acid <=> 3-(7'-Methylthio)heptylmalic acid (R08645, EC 4.2.1.170). Catalysed by 3-isopropylmalate/(R)-2-methylmalate dehydratase large subunit: leuC.

The pathway described above: 2-Oxocarboxylic acid metabolism - Solibaculum mannosilyticum
KEGG pathway sman01210
Class: Pathway map

2-Oxocarboxylic acids, also called 2-oxo acids and alpha-keto acids, are the most elementary set of metabolites that includes pyruvate (2-oxopropanoate), 2-oxobutanoate, oxaloacetate (2-oxosuccinate) and 2-oxoglutarate. This diagram illustrates the architecture of chain extension and modification reaction modules for 2-oxocarboxylic acids. The chain extension module RM001 is a tricarboxylic pathway where acetyl-CoA derived carbon is used to extend the chain length by one. The chain modification modules RM002 (including RM032) and RM033, together with a reductive amination step (RC00006 or RC00036), generate basic and branched-chain amino acids, respectively. The modification module RM030 is used in the biosynthesis of glucosinolates, a class of plant secondary metabolites, for conversion to oxime followed by addition of thio-glucose moiety. Furthermore, the chain extension from 2-oxoadipate to 2-oxosuberate is followed by coenzyme B biosynthesis in methonogenic archaea.

## Modules complete in this genome
- Valine/isoleucine biosynthesis, pyruvate => valine / 2-oxobutanoate => isoleucine (M00019)
- Ornithine biosynthesis, glutamate => ornithine (M00028)
- Citrate cycle, first carbon oxidation, oxaloacetate => 2-oxoglutarate (M00010)
- Leucine biosynthesis, 2-oxoisovalerate => 2-oxoisocaproate (M00432)
- Pyruvate oxidation, pyruvate => acetyl-CoA (M00307)
